Fatty Acid Metabolism in an organism or community that the file does not name
Subsystem of B_fragilis_HM_711 (behzadk/ParaGEM), a genome-scale metabolic model of an organism or community that the file does not name. It holds 3 reactions.
The model file names no subsystems; reactions are grouped by the subsystem or pathway that their identifiers have in BiGG, VMH, KEGG or MetaCyc, so a group may be only a fragment of its pathway.

1. FAO10
   ATP + 9 CoA + 7 FAD + 8 H2O + 8 NAD+ + Octadecenoate (n-C18:1) => 9 Acetyl-CoA + AMP + 7 FADH2 + 8 H+ + 8 NADH + Diphosphate  (cytosol)

2. PLIPA1E160, EC 3.1.1.32
   H2O + Phosphatidylethanolamine (dihexadecanoyl, n-C16:0) => 2-Acyl-sn-glycero-3-phosphoethanolamine (n-C16:0) + H+ + Hexadecanoate (n-C16:0)  (cytosol)

3. PLIPA1E180, EC 3.1.1.32
   H2O + Phosphatidylethanolamine (dioctadecanoyl, n-C18:0) => 2-Acyl-sn-glycero-3-phosphoethanolamine (n-C18:0) + H+ + Octadecanoate (n-C18:0)  (cytosol)